1262884.0 (lanl/friendlyNets), a genome-scale metabolic model of Eubacterium sp. CAG:202: subsystems with one or two reactions
The model file names no subsystems; reactions are grouped by the subsystem or pathway that their identifiers have in BiGG, VMH, KEGG or MetaCyc, so a group may be only a fragment of its pathway.

1. L-lysine carboxy-lyase (cadaverine-forming), EC 4.1.1.18
   L-Lysine + H+ → Cadaverine + CO2  (cytosol)
   Genes: CDC02104.1
2. 6-Amino-2-oxohexanoate cyclation
   2-Oxo-6-aminocaproate → delta1-Piperideine-2-carboxylate + H2O + H+  (cytosol)
Subsystem: Lysine degradation

1. S-ribosylhomocysteine lyase, EC 4.4.1.21
   S-Ribosylhomocysteine → Homocysteine + 4-5-dihydroxy-2-3-pentanedione  (cytosol)
   Genes: CDC01973.1
Subsystem: S-adenosyl-L-methionine cycle I

1. diphosphate phosphohydrolase, EC 3.6.1.1
   H2O + PPi → 2 Phosphate + H+  (cytosol)
   Genes: CDC02452.1
Subsystem: (aminomethyl)phosphonate degradation

1. glycerol:NAD+ 2-oxidoreductase, EC 1.1.1.6
   Glycerol + NAD ⇌ Glycerone + NADH + H+  (cytosol)
   Genes: CDC02667.1
2. Glycerol:NAD+ oxidoreductase, EC 1.1.1.-, 1.1.1.1, 1.1.1.21
   NAD + Glycerol ⇌ NADH + H+ + D-Glyceraldehyde  (cytosol)
   Genes: CDC01553.1
Subsystem: Glycerolipid metabolism

1. ATP:acetate phosphotransferase, EC 2.7.2.1, 2.7.2.15
   ATP + Acetate ⇌ Acetylphosphate + ADP  (cytosol)
   Genes: CDC02898.1
Subsystem: Taurine and hypotaurine metabolism

1. dTDPglucose 4,6-hydro-lyase, EC 4.2.1.46
   dTDPglucose → dTDP-4-oxo-6-deoxy-D-glucose + H2O  (cytosol)
   Genes: CDC03024.1
2. ATP:D-glucose 6-phosphotransferase, EC 2.7.1.1, 2.7.1.2
   ATP + D-Glucose → ADP + H+ + D-glucose-6-phosphate  (cytosol)
   Genes: CDC01758.1
Subsystem: Streptomycin biosynthesis

1. L-Aspartate-4-semialdehyde hydro-lyase (adding pyruvate and cyclizing), EC 4.2.1.52
   L-Aspartate4-semialdehyde + Pyruvate → Dihydrodipicolinate + 2 H2O + H+  (cytosol)
   Genes: CDC02085.1
Subsystem: L-lysine biosynthesis I

1. ATP:riboflavin 5'-phosphotransferase, EC 2.7.1.26
   Riboflavin + ATP → FMN + ADP + H+  (cytosol)
   Genes: CDC02243.1
2. ATP:FMN adenylyltransferase, EC 2.7.7.2
   ATP + FMN → PPi + FAD  (cytosol)
   Genes: CDC02243.1
Subsystem: Riboflavin metabolism

1. (R,R)-tartrate hydro-lyase (oxaloacetate-forming), EC 4.2.1.32
   Tartrate → H2O + Oxaloacetate  (cytosol)
   Genes: CDC01744.1 or CDC01745.1
2. 2-Phosphoglycolate phosphohydrolase, EC 3.1.3.18
   2-Phosphoglycolate + H2O → Glycolate + Phosphate  (cytosol)
   Genes: CDC02136.1 or CDC03126.1
Subsystem: Glyoxylate and dicarboxylate metabolism

1. UTP:alpha-D-glucose-1-phosphate uridylyltransferase, EC 2.7.7.9
   UTP + Glucose-1-phosphate → UDP-glucose + PPi  (cytosol)
   Genes: CDC03252.1
Subsystem: Pentose and glucuronate interconversions

1. Superoxide:superoxide oxidoreductase, EC 1.15.1.1
   O2 + H2O2 → 2 O2- + 2 H+  (cytosol)
   Genes: CDC02795.1
Subsystem: superoxide radicals degradation

1. ammonia:NAD+ oxidoreductase, EC 1.7.1.10, 1.7.99.1
   H2O + NAD + NH3 ⇌ Hydroxylamine + NADH + 2 H+  (cytosol)
   Genes: CDC02101.1
2. carbamate hydro-lyase, EC 3.5.1.110, 4.2.1.104
   Carbamate + 2 H+ → CO2 + NH3  (cytosol)
Subsystem: Nitrogen metabolism

1. Farnesyl diphosphate:Isopentenyl diphosphate farnesyl cistransferase, EC 2.5.1.-
   Isopentenyldiphosphate + Farnesyldiphosphate → trans,trans,cis-Geranylgeranyl diphosphate + PPi + H+  (cytosol)
   Genes: CDC02173.1
Subsystem: rubber biosynthesis

1. Phosphoenolpyruvate:glycerone phosphotransferase, EC 2.7.1.121
   Phosphoenolpyruvate + Glycerone ⇌ Pyruvate + Glycerone-phosphate  (cytosol)
   Genes: CDC02671.1
Subsystem: glycerol degradation V

1. L-cysteinylglycine dipeptidase, EC 3.4.11.1, 3.4.11.2, 3.4.11.23
   Cys-Gly + H2O ⇌ Glycine + L-Cysteine  (cytosol)
   Genes: CDC01908.1 or CDC02834.1
Subsystem: Glutathione metabolism

1. S-adenosyl-L-methionine:uroporphyrinogen-III C-methyltransferase, EC 2.1.1.107
   S-Adenosyl-L-methionine + UroporphyrinogenIII ⇌ Precorrin 1 + S-Adenosyl-homocysteine + H+  (cytosol)
   Genes: CDC02270.1
2. S-adenosyl-L-methionine:precorrin-1 C-methyltransferase, EC 2.1.1.107
   S-Adenosyl-L-methionine + Precorrin 1 ⇌ S-Adenosyl-homocysteine + Precorrin 2  (cytosol)
   Genes: CDC02270.1
Subsystem: adenosylcobalamin biosynthesis II (aerobic)

1. alanine racemase, EC 5.1.1.1
   L-Alanine ⇌ D-Alanine  (cytosol)
   Genes: CDC03161.1
2. D-AlanineD-Alanine ligase (ADP-forming), EC 6.3.2.4
   ATP + 2 D-Alanine → ADP + Phosphate + H+ + Ala-Ala  (cytosol)
   Genes: CDC02970.1
Subsystem: D-Alanine metabolism

1. Acetoacetate:CoA ligase (AMP-forming), EC 6.2.1.16
   Acetoacetate + ATP + CoA → Acetoacetyl-CoA + PPi + AMP + H+  (cytosol)
   Genes: CDC02993.1
Subsystem: Butanoate metabolism

1. 4-Carboxymuconolactone carboxy-lyase, EC 4.1.1.44
   4-Carboxymuconolactone + H+ → 3-oxoadipate-enol-lactone + CO2  (cytosol)
   Genes: CDC01885.1
Subsystem: Benzoate degradation

1. L-aspartate 1-carboxy-lyase (beta-alanine-forming), EC 4.1.1.11, 4.1.1.15
   L-Aspartate + H+ → beta-Alanine + CO2  (cytosol)
   Genes: CDC02653.1
2. (R)-Pantoate:beta-alanine ligase (AMP-forming), EC 6.3.2.1
   Pantoate + ATP + beta-Alanine → PPi + AMP + 2 H+ + PAN  (cytosol)
   Genes: CDC02654.1
Subsystem: beta-Alanine metabolism

1. acyl-coenzyme A ligase, EC 6.2.1.3
   ATP + CoA + ocdca → strcoa + PPi + AMP + H+  (cytosol)
   Genes: CDC02993.1
2. acyl-coenzyme A ligase, EC 6.2.1.3
   ATP + CoA + Myristic acid → Myristoyl-CoA + PPi + AMP + H+  (cytosol)
   Genes: CDC02993.1
Subsystem: long-chain fatty acid activation

1. (R)-3-Hydroxytetradecanoly-[acyl-carrier-protein]:UDP-N-acetyl-glucosamine 3-O-(3-hydroxytetradecanoyl)transferase, EC 2.3.1.129
   UDP-N-acetylglucosamine + H+ + HMA → UDP-3-O-(beta-hydroxymyristoyl)-N-acetylglucosamine + ACP  (cytosol)
   Genes: CDC03145.1
Subsystem: Lipopolysaccharide biosynthesis

1. acyl-[acyl-carrier-protein] synthetase  (n-C10:0), EC 6.2.1.20
   Decanoate + ATP + ACP → PPi + AMP + H+ + Decanoyl-ACP  (cytosol)
   Genes: CDC03145.1
Subsystem: 9-decynoate biosynthesis

1. ATP:Sedoheptulose 7-phosphate 1-phosphotransferase, EC 2.7.1.11
   ATP + Sedoheptulose7-phosphate → ADP + H+ + Sedoheptulose 1,7-bisphosphate  (cytosol)
   Genes: CDC03221.1 or CDC02430.1
Subsystem: sedoheptulose bisphosphate bypass

1. thiamin phosphate synthase, EC 2.5.1.3
   (2R,5Z)-4-methyl-5-[2-(phosphonatooxy)ethylidene]-2,5-dihydro-1,3-thiazole-2-carboxylate + 2 H+ + 4-Amino-2-methyl-5-diphosphomethylpyrimidine → CO2 + PPi + Thiamine phosphate  (cytosol)
   Genes: CDC02870.1
Subsystem: thiamine diphosphate biosynthesis I (E. coli)

1. ATP:[ThiS] adenylyltransferase, EC 2.7.7.73, 2.7.7.M15
   Adenylated-ThiS-Proteins + PPi → ATP + C-terminal Gly-Gly residue  (cytosol)
   Genes: CDC02279.1 or CDC03014.1
2. thiazole synthase, EC 2.8.1.10
   C-terminal Gly-Gly residue + 2 H2O + H+ + (2R,5Z)-4-methyl-5-[2-(phosphonatooxy)ethylidene]-2,5-dihydro-1,3-thiazole-2-carboxylate → Iminoglycine + C-terminal Gly-NH-CH(2)-C(O)SH residue + 1-deoxy-D-xylulose5-phosphate  (cytosol)
   Genes: CDC02867.1
Subsystem: thiazole biosynthesis II (aerobic bacteria)

1. L-lysine:8-amino-7-oxononanoate aminotransferase, EC 2.6.1.105
   L-Lysine + 8-Amino-7-oxononanoate ⇌ Allysine + 7-8-Diaminononanoate  (cytosol)
   Genes: CDC02743.1
Subsystem: biotin biosynthesis II

1. rxn42709_c0, EC 4.1.99.19
   NADPH + S-Adenosyl-L-methionine + L-Tyrosine ⇌ p-Cresol + NADP + L-Methionine + 5'-Deoxyadenosine + Iminoglycine  (cytosol)
   Genes: CDC02868.1
Subsystem: thiazole biosynthesis I (facultative anaerobic bacteria)

1. rxn43581_c0, EC 1.17.7.3
   Oxidized-flavodoxins + H2O + 1-Hydroxy-2-methyl-2-butenyl 4-diphosphate ⇌ Reduced-flavodoxins + 2 H+ + 2-C-methyl-D-erythritol2-4-cyclodiphosphate  (cytosol)
   Genes: CDC02169.1
Subsystem: methylerythritol phosphate pathway I

1. maltodextrin phosphorylase, EC 2.4.1.1
   Phosphate + Maltotetraose → Glucose-1-phosphate + Amylotriose  (cytosol)
   Genes: CDC01750.1
Subsystem: glycogen degradation I

1. rxn02989
   2-Amino-3-carboxymuconate semialdehyde → H2O + Quinolinate  (cytosol)
Subsystem: Tryptophan metabolism

1. RXN-8243
   H2O2 + 2-Oxo-6-aminocaproate → 5-Aminopentanoate + H2O + CO2  (cytosol)
Subsystem: L-lysine degradation VII

1. UDP-N-acetyl-D-mannosamine:N-acetyl-beta-D-glucosaminyldiphosphoundecaprenol beta-1,4-N-acetylmannosaminyltransferase, EC 2.4.1.187
   UDP-N-acetyl-D-mannosamine + Undecaprenyl diphospho N-acetyl-glucosamine → N-Acetyl-beta-D-mannosaminyl-1,4-N-acetyl-D- glucosaminyldiphosphoundecaprenol + UDP  (cytosol)
Subsystem: poly(ribitol phosphate) wall teichoic acid biosynthesis I (B. subtilis)

1. UDP-N-acetyl-D-glucosamine:undecaprenyl-phosphate N-acetyl-D-glucosamine phosphotransferase, EC 2.7.8.33
   UDP-N-acetylglucosamine + Undecaprenylphosphate → UMP + Undecaprenyl diphospho N-acetyl-glucosamine  (cytosol)
Subsystem: enterobacterial common antigen biosynthesis

1. UDPglucose:D-glucose-6-phosphate 1-alpha-D-glucosyltransferase, EC 2.4.1.15
   UDP + Trehalose 6-phosphate → UDP-glucose + D-glucose-6-phosphate  (cytosol)
Subsystem: trehalose biosynthesis I

1. pyridoxal 5'-phosphate synthase (glutamine hydrolyzing), EC 4.3.3.6
   L-Glutamine + ribose-5-phosphate + Glyceraldehyde3-phosphate → 3 H2O + Phosphate + Pyridoxal phosphate + L-Glutamate + H+  (cytosol)
Subsystem: pyridoxal 5'-phosphate biosynthesis II

1. L-tyrosine:pyruvate aminotransferase, EC 2.6.1.58
   Pyruvate + L-Tyrosine → L-Alanine + p-hydroxyphenylpyruvate  (cytosol)
Subsystem: Tyrosine metabolism

1. phosphate:oxaloacetate carboxy-lyase (phosphorylating), EC 4.1.1.31
   Phosphate + Oxaloacetate → Phosphoenolpyruvate + H2CO3  (cytosol)
Subsystem: mixed acid fermentation

1. CphA (ambiguous), EC 6.3.2.29
   [L-4-(L-arginin-2-N-yl)aspartic acid]n + ATP + L-Aspartate → Cyanophycin-aspartate + ADP + Phosphate  (cytosol)
2. cyanophycin synthase (L-arginine-adding), EC 6.3.2.30
   ATP + L-Arginine + Cyanophycin-aspartate → ADP + Phosphate + [L-4-(L-arginin-2-N-yl)aspartic acid]n  (cytosol)
Subsystem: cyanophycin metabolism

1. coupling factors (F0, F1 and CF1), EC 3.6.3.14, 7.1.2.2
   ADP [cytosol] + Phosphate [cytosol] + 4 H+ [extracellular space] → H2O [cytosol] + ATP [cytosol] + 3 H+ [cytosol]
Subsystem: ATP biosynthesis